AGORA2 Bacteroides vulgatus ERR2230134: O-glycan degradation
Organism: Bacteroides vulgatus ERR2230134
15 reactions.

1. Beta-galactosidase, mucin-type O-glycans, extracellular, periplasmatic
   F1alpha + H2O -> Core 6 + D-Galactose  (periplasm)

2. N-acetylglucosaminidase, mucin-type O-glycans, extracellular, periplasmatic
   Core 6 + H2O -> Tn antigen + N-acetyl-D-glucosamine  (periplasm)

3. N-acetylgalactosaminidase, mucin-type O-glycans, extracellular, periplasmatic
   Tn antigen + H2O -> protein-linked serine or threonine residue (O-glycosylation site) + N-acetyl-D-galactosamine  (periplasm)

4. Beta-galactosidase, mucin-type O-glycans, extracellular, periplasmatic
   Core 8 + H2O -> Tn antigen + D-Galactose  (periplasm)

5. N-acetylgalactosaminidase, mucin-type O-glycans, extracellular, periplasmatic
   Core 5 + H2O -> Tn antigen + N-acetyl-D-galactosamine  (periplasm)

6. N-acetylgalactosaminidase, mucin-type O-glycans, extracellular, periplasmatic
   Core 7 + H2O -> Tn antigen + N-acetyl-D-galactosamine  (periplasm)

7. N-acetylglucosaminidase, mucin-type O-glycans, extracellular, periplasmatic
   GlcNAc-alpha-1,4-Core 2 + H2O -> N-acetyl-D-glucosamine + Core 2  (periplasm)

8. N-acetylglucosaminidase, mucin-type O-glycans, extracellular, periplasmatic
   Core 2 + H2O -> T antigen (core 1) + N-acetyl-D-glucosamine  (periplasm)

9. Beta-galactosidase, mucin-type O-glycans, extracellular, periplasmatic
   T antigen (core 1) + H2O -> Tn antigen + D-Galactose  (periplasm)

10. N-acetylglucosaminidase, mucin-type O-glycans, extracellular, periplasmatic
   GlcNAc-alpha-1,4-Core 1 + H2O -> T antigen (core 1) + N-acetyl-D-glucosamine  (periplasm)

11. N-acetylglucosaminidase, mucin-type O-glycans, extracellular, periplasmatic
   Core 4 + H2O -> N-acetyl-D-glucosamine + Core 3  (periplasm)

12. N-acetylglucosaminidase, mucin-type O-glycans, extracellular, periplasmatic
   Core 3 + H2O -> Tn antigen + N-acetyl-D-glucosamine  (periplasm)

13. Sialidase, mucin-type O-glycans, extracellular, periplasmatic
   H2O + sialyl-Tn antigen -> Tn antigen + N-acetylneuraminate  (periplasm)

14. Sialidase, mucin-type O-glycans, extracellular, periplasmatic
   disialyl-T antigen + H2O -> N-acetylneuraminate + sialyl-T antigen  (periplasm)

15. Sialidase, mucin-type O-glycans, extracellular, periplasmatic
   H2O + sialyl-T antigen -> T antigen (core 1) + N-acetylneuraminate  (periplasm)